Sulfur metabolism in an organism or community that the file does not name
Subsystem of SRR9220241.asm1 (Gibbons-Lab/2021_microbiome_course_data), a genome-scale metabolic model of an organism or community that the file does not name. It holds 3 reactions.
The model file names no subsystems; reactions are grouped by the subsystem or pathway that their identifiers have in BiGG, VMH, KEGG or MetaCyc, so a group may be only a fragment of its pathway.

reaction | equation | compartment | EC | gene rule | PMID
ALDD31: Aminoacetaldehyde oxidation | Aminoacetaldehyde + H2O + NAD+ <=> Glycine + 2 H+ + NADH | cytosol | - | - | -
MSULR: Metanesulfonate reductase  NADPH2 | Methanethiol + 3 H2O + 3 NADP+ <=> 4 H+ + Methanesulfonate + 3 NADPH | cytosol | 1.8.2.2 | - | -
PAPSSH | 2 H+ + Adenosine 3',5'-bisphosphate + Sulfate <=> H2O + 3'-Phosphoadenylyl sulfate | cytosol | 3.6.2.2 | - | -